One subsystem of 483.52 (emmamglass/PATHGENN), a genome-scale metabolic model of Neisseria cinerea: 7 reactions and 1 gene.
The model file names no subsystems; reactions are grouped by the subsystem or pathway that their identifiers have in BiGG, VMH, KEGG or MetaCyc, so a group may be only a fragment of its pathway.
Gene identifiers with a prefix, such as dex:HWD60_13890, appear to be sequence matches in KEGG and can belong to other species.

1. Enoyl-Coa Hydratase (C8:0), EC 4.2.1.17, 4.2.1.74
   (S)-Hydroxyoctanoyl-CoA <=> H2O + (2E)-Octenoyl-CoA  (cytosol)
   Genes: dex:HWD60_13890

2. Enoyl-Coa Hydratase (C6:0), EC 4.2.1.-, 4.2.1.17, 4.2.1.74
   (S)-Hydroxyhexanoyl-CoA <=> H2O + (2E)-Hexenoyl-CoA  (cytosol)
   Genes: dex:HWD60_13890

3. Enoyl-Coa Hydratase (C14:0), EC 4.2.1.17, 4.2.1.74
   (S)-3-Hydroxytetradecanoyl-CoA <=> H2O + (2E)-Tetradecenoyl-CoA  (cytosol)
   Genes: dex:HWD60_13890

4. Enoyl-Coa Hydratase (C12:0), EC 4.2.1.17, 4.2.1.74
   (S)-3-Hydroxydodecanoyl-CoA <=> H2O + (2E)-Dodecenoyl-CoA  (cytosol)
   Genes: dex:HWD60_13890

5. Enoyl-Coa Hydratase (C10:0), EC 4.2.1.17, 4.2.1.74
   (S)-Hydroxydecanoyl-CoA <=> H2O + (2E)-Decenoyl-CoA  (cytosol)
   Genes: dex:HWD60_13890

6. (3S)-3-Hydroxyacyl-CoA hydro-lyase, EC 4.2.1.-, 4.2.1.134, 4.2.1.17
   (S)-3-Hydroxyacyl-CoA <=> trans-2-Enoyl-CoA + H2O  (cytosol)
   Genes: dex:HWD60_13890

7. Enoyl-Coa Hydratase (C16:0), EC 4.2.1.17, 4.2.1.74
   (S)-3-Hydroxyhexadecanoyl-CoA <=> H2O + (2E)-Hexadecenoyl-CoA  (cytosol)
   Genes: dex:HWD60_13890

Subsystem: Fatty acid elongation